anaerobic energy metabolism (invertebrates, cytosol) in Betaproteobacteria bacterium
Subsystem of Betaproteobacteria_bacterium (AuReMe/HoloInteract), a genome-scale metabolic model of Betaproteobacteria bacterium. It holds 7 reactions and 9 genes.

- 2-oxoglutarate + L-alanine <-> L-glutamate + pyruvate in the cytosol. alanine transaminase, encoded by IPN24_09675.
- L-aspartate + 2-oxoglutarate <-> oxaloacetate + L-glutamate in the cytosol. aspartate/tyrosine/aromatic aminotransferase, encoded by IPN24_14610.
- GTP + oxaloacetate <-> CO2 + phosphoenolpyruvate + GDP in the cytosol. phosphoenolpyruvate carboxykinase (GTP), encoded by IPN24_10405.
- H+ + phosphoenolpyruvate + ADP -> pyruvate + ATP in the cytosol. pyruvate kinase, encoded by (IPN24_08910) or (IPN24_17190).
- oxaloacetate + ITP <-> CO2 + phosphoenolpyruvate + IDP in the cytosol. phosphoenolpyruvate carboxykinase (GTP), encoded by IPN24_10405.
- (S)-malate + NAD+ <-> oxaloacetate + NADH + H+ in the cytosol. malate dehydrogenase, encoded by IPN24_01855.
- L-alanine <-> D-alanine in the cytosol. alanine racemase, encoded by (IPN24_18530) or (IPN24_03790) or (IPN24_13550).

Genes: IPN24_10405, IPN24_09675, IPN24_18530, IPN24_03790, IPN24_13550, IPN24_14610, IPN24_01855, IPN24_08910, IPN24_17190